Fatty acid oxidation in Streptococcus agalactiae MRI Z1 200
Subsystem of AGORA2 Streptococcus agalactiae MRI Z1 200, a genome-scale metabolic model of Streptococcus agalactiae MRI Z1 200, version 2.01. It holds 11 reactions and 11 genes.

1. acetyl-CoA C-acyltransferase (butanoyl-CoA) (r) (ACACT2r), EC 2.3.1.16
   Acetyl-CoA + Butanoyl-CoA ⇌ 3-Oxohexanoyl-CoA + CoA  (cytosol)
   Genes: SAG0113_RS0105320 or (SAG0113_RS0105320 or WP_000796102.1)
   MetaNetX MNXR343

2. acetyl-CoA C-acyltransferase (hexanoyl-CoA) (r) (ACACT3r), EC 2.3.1.16
   Acetyl-CoA + Hexanoyl-CoA (n-C6:0CoA) ⇌ 3-Oxooctanoyl-CoA + CoA  (cytosol)
   Genes: SAG0113_RS0105320
   MetaNetX MNXR344

3. acetyl-CoA C-acyltransferase (octanoyl-CoA) (r) (ACACT4r), EC 2.3.1.16
   Acetyl-CoA + Octanoyl-CoA (n-C8:0CoA) ⇌ 3-Oxodecanoyl-CoA + CoA  (cytosol)
   Genes: SAG0113_RS0105320
   MetaNetX MNXR345

4. acetyl-CoA C-acyltransferase (decanoyl-CoA) (r) (ACACT5r), EC 2.3.1.16
   Acetyl-CoA + Decanoyl-CoA (n-C10:0CoA) ⇌ 3-Oxododecanoyl-CoA + CoA  (cytosol)
   Genes: SAG0113_RS0105320
   MetaNetX MNXR346

5. acetyl-CoA C-acyltransferase (dodecanoyl-CoA) (r) (ACACT6r), EC 2.3.1.16
   Acetyl-CoA + Dodecanoyl-CoA (n-C12:0CoA) ⇌ 3-Oxotetradecanoyl-CoA + CoA  (cytosol)
   Genes: SAG0113_RS0105320
   MetaNetX MNXR347

6. acetyl-CoA C-acyltransferase (tetradecanoyl-CoA) (r) (ACACT7r), EC 2.3.1.16
   Acetyl-CoA + Tetradecanoyl-CoA (n-C14:0CoA) ⇌ 3-oxopalmitoyl-CoA(4-) + CoA  (cytosol)
   Genes: SAG0113_RS0105320
   MetaNetX MNXR348

7. Acetyl Coenzyme A Acp Transacylase (ACOATA), EC 2.3.1.38
   acyl carrier protein + Acetyl-CoA ⇌ Acetyl-ACP + CoA  (cytosol)
   Genes: (SAG0113_RS0101520 or SAG0113_RS0102830) and SAG0113_RS0101495
   MetaNetX MNXR35617

8. (3S)-3-Hydroxyacyl-CoA:NAD+ oxidoreductase (HACLCOAOR)
   (S)-3-Hydroxyacyl-CoA + NAD+ ⇌ 3-Oxoacyl-CoA + H+ + NADH  (cytosol)
   Genes: SAG0113_RS0108905

9. (S)-3-Hydroxybutanoyl-CoA:NADP+ oxidoreductase (HBCOAOR)
   3-Hydroxybutanoyl-CoA + NADP+ ⇌ Acetoacetyl-CoA + 2 H+ + NADPH  (cytosol)
   Genes: WP_000153119.1 or SAG0113_RS0108905

10. Malonyl Coenzyme A-Acp Transacylase (MCOATA), EC 2.3.1.85
   acyl carrier protein + Malonyl-CoA ⇌ CoA + Malonyl-[acyl-carrier protein]  (cytosol)
   Genes: SAG0113_RS0101510 or WP_001044784.1
   MetaNetX MNXR35619

11. Palmitoyl-CoA:retinol O-acyltransferase (PCOAAT)
   O2 + Palmitoyl-CoA (n-C16:0CoA) + All-trans-Retinol → Retinyl Palmitate + CoA + H2O  (cytosol)
   Genes: WP_032455489.1 or SAG0113_RS0104820